One subsystem of Generic genome-scale metabolic model of Homo sapiens (QuantitativeBiology/ai-hackathon-humangem), a genome-scale metabolic model of Homo sapiens: 4018 reactions and 538 genes (part 21 of 24).

3369. Transport of 3-Methoxy-4-Hydroxymandelate, Mitochondrial
   vanillylmandelate [mitochondria] → vanillylmandelate [cytosol]
   Evidence: PMID 15317907
   MetaNetX MNXR156368

3370. Transport 3-Methoxy-4-Hydroxymandelate, Extracellular
   vanillylmandelate [cytosol] → vanillylmandelate [extracellular]
   Evidence: PMID 15317907
   MetaNetX MNXR156368

3371. Transport of Glyoxylate, Extracellular
   glyoxalate [cytosol] → glyoxalate [extracellular]
   Evidence: PMID 17055076, 23966945
   Rhea 29723; MetaNetX MNXR100306

3372. 2-Methylbutyrylglycine Transport, Mitochondrial
   2-methylbutyrylglycine [mitochondria] → 2-methylbutyrylglycine [cytosol]
   MetaNetX MNXR155174

3373. 3-Methyl-Crotonyl-Glycine Transport, Mitochondrial
   3-methylcrotonoylglycine [mitochondria] → 3-methylcrotonoylglycine [cytosol]
   MetaNetX MNXR155147

3374. Isovalerylglycine Transport, Mitochondrial
   isovalerylglycine [mitochondria] → isovalerylglycine [cytosol]
   MetaNetX MNXR155172

3375. Transport of N-Acetyl-Tyrosine into Cytosol
   N-Acetyl-Tyrosine [mitochondria] → N-Acetyl-Tyrosine [cytosol]
   Evidence: PMID 7705801, 2507878, 11005799
   MetaNetX MNXR154413

3376. Secretion of N-Acetyl-Tyrosine
   N-Acetyl-Tyrosine [cytosol] → N-Acetyl-Tyrosine [extracellular]
   Evidence: PMID 7705801, 2507878, 11005799
   MetaNetX MNXR154413

3377. Transport of Succinylacetone
   Succinylacetone [cytosol] → Succinylacetone [extracellular]
   MetaNetX MNXR157123
   Note: ISBN:9780781735452

3378. Transport of Acetyl-Vanilalanine
   N-Acetylvanilalanine [mitochondria] → N-Acetylvanilalanine [cytosol]
   MetaNetX MNXR156939

3379. Secretion of Acetyl-Vanilalanine
   N-Acetylvanilalanine [cytosol] → N-Acetylvanilalanine [extracellular]
   MetaNetX MNXR156939

3380. Secretion of Vanil-Lactate
   Vanil-Lactate [cytosol] → Vanil-Lactate [extracellular]
   MetaNetX MNXR157224

3381. Transport of 2-Hydroxy-3-Methyl-Valerate
   2-Hydroxy-3-Methyl-Valerate [cytosol] ⇌ 2-Hydroxy-3-Methyl-Valerate [extracellular]
   MetaNetX MNXR156323

3382. Transport of 2-Hydroxy-Isovalerate
   2-Hydroxy-Isovalerate [cytosol] ⇌ 2-Hydroxy-Isovalerate [extracellular]
   MetaNetX MNXR156331

3383. Transport of 2-Methyl-3-Hydroxy-Butyrate, Mitochondrial
   2-Methyl-3-Hydroxy-Butyrate [mitochondria] → 2-Methyl-3-Hydroxy-Butyrate [cytosol]
   MetaNetX MNXR156335

3384. Transport of 2-Methyl-3-Hydroxy-Butyrate, Extracellular
   2-Methyl-3-Hydroxy-Butyrate [cytosol] → 2-Methyl-3-Hydroxy-Butyrate [extracellular]
   MetaNetX MNXR156335

3385. Transport of 2-Methyl-3-Oxo-Valerate, Mitochondrial
   2-Methyl-3-Oxo-Valerate [mitochondria] → 2-Methyl-3-Oxo-Valerate [cytosol]
   MetaNetX MNXR153887

3386. Transport of 2-Methyl-3-Hydroxy-Valerate
   2-Methyl-3-Hydroxy-Valerate [cytosol] → 2-Methyl-3-Hydroxy-Valerate [extracellular]
   MetaNetX MNXR156336

3387. Transport of 3-Hydroxy-3-Methyl-Glutarate
   3-Hydroxy-3-Methyl-Glutarate [cytosol] → 3-Hydroxy-3-Methyl-Glutarate [extracellular]
   MetaNetX MNXR156347

3388. Transport of 3-Methyl-Glutaconate, Mitochondrial
   3-Methyl-Glutaconate [mitochondria] → 3-Methyl-Glutaconate [cytosol]
   MetaNetX MNXR156365

3389. Transport of 3-Methyl-Glutaconate, Extracellular
   3-Methyl-Glutaconate [cytosol] → 3-Methyl-Glutaconate [extracellular]
   MetaNetX MNXR156365

3390. Transport of 3-Methyl-Glutarate
   3-Methyl-Glutarate [cytosol] → 3-Methyl-Glutarate [extracellular]
   MetaNetX MNXR156366

3391. Transport of Propionyl-Glycine, Mitochondrial
   Propionyl-Glycine [mitochondria] → Propionyl-Glycine [cytosol]
   MetaNetX MNXR157054

3392. Transport of Propionyl-Glycine, Extracellular
   Propionyl-Glycine [cytosol] → Propionyl-Glycine [extracellular]
   MetaNetX MNXR157054

3393. Transport of Mevalonate-Lactone
   Mevalonate-Lactone [cytosol] → Mevalonate-Lactone [extracellular]
   Evidence: PMID 11522061
   MetaNetX MNXR156936

3394. Transport of Tiglylglycine, Mitochondrial
   Tiglyl Glycine [mitochondria] → Tiglyl Glycine [cytosol]
   MetaNetX MNXR157153

3395. Transport of Tiglylglycine, Extracellular
   Tiglyl Glycine [cytosol] → Tiglyl Glycine [extracellular]
   MetaNetX MNXR157153

3396. Transport of 3-Hydroxy-Glutarate, Mitochondrial
   3-Hydroxy-Glutarate [mitochondria] → 3-Hydroxy-Glutarate [cytosol]
   Evidence: PMID 16573641, 18348873, 16111821
   MetaNetX MNXR156374
   Note: https://www.springer.com/gp/book/9789400957800

3397. Transport of 3-Hydroxy-Glutarate, Extracellular
   3-Hydroxy-Glutarate [cytosol] → 3-Hydroxy-Glutarate [extracellular]
   Evidence: PMID 16573641, 18348873, 16111821
   MetaNetX MNXR156374
   Note: https://www.springer.com/gp/book/9789400957800

3398. Transport of Glutaconate, Mitochondrial
   Glutaconate [mitochondria] → Glutaconate [cytosol]
   Evidence: PMID 15922108
   MetaNetX MNXR156784
   Note: https://www.springer.com/gp/book/9789400957800

3399. Transport of Glutaconate, Extracellular
   Glutaconate [cytosol] → Glutaconate [extracellular]
   Evidence: PMID 15922108
   MetaNetX MNXR156784
   Note: https://www.springer.com/gp/book/9789400957800

3400. Transport of 3-Hydroxy-Isovalerate, Mitochondrial
   3-hydroxyisovaleric acid [mitochondria] → 3-hydroxyisovaleric acid [cytosol]
   Evidence: PMID 4684367, 7116632
   MetaNetX MNXR155148
   Note: ISBN:9783642157196;https://www.springer.com/gp/book/9789400957800

3401. Transport for Beta-Hydroxy-Beta-Methylbutyrate
   3-hydroxyisovaleric acid [cytosol] ⇌ 3-hydroxyisovaleric acid [extracellular]
   MetaNetX MNXR155148

3402. Transport of 3-Hydroxy-Adipate, Peroxisomal
   3-Hydroxy-Adipate [peroxisome] → 3-Hydroxy-Adipate [cytosol]
   Genes: PXMP2
   Evidence: PMID 2739576, 19352492
   MetaNetX MNXR156349
   Note: https://www.springer.com/gp/book/9789400957800. PXMP2 forms a non-selective pore in the peroxisomal membrane; Pxmp2-/- mice keep part of this permeability (PMID:19352492)

3403. Transport of 3-Hydroxy-Adipate, Extracellular
   3-Hydroxy-Adipate [cytosol] → 3-Hydroxy-Adipate [extracellular]
   Evidence: PMID 2739576
   MetaNetX MNXR156349
   Note: https://www.springer.com/gp/book/9789400957800

3404. Transportof 3-hydroxy-sebacic acid, Peroxisomal
   3-hydroxy-sebacic acid [peroxisome] → 3-hydroxy-sebacic acid [cytosol]
   Genes: PXMP2
   Evidence: PMID 8295400, 14708889, 1444166, 19352492
   MetaNetX MNXR156375
   Note: PXMP2 forms a non-selective pore in the peroxisomal membrane; Pxmp2-/- mice keep part of this permeability (PMID:19352492)

3405. Transport of 3-hydroxy-sebacic acid, Extracellular, EC 2.3.1.1
   3-hydroxy-sebacic acid [cytosol] → 3-hydroxy-sebacic acid [extracellular]
   Evidence: PMID 8295400, 14708889, 1444166
   MetaNetX MNXR156375

3406. Transport of 3-hydoxy-suberic acid, Peroxisomal
   3-hydoxy-suberic acid [peroxisome] → 3-hydoxy-suberic acid [cytosol]
   Genes: PXMP2
   Evidence: PMID 2001377, 19352492
   MetaNetX MNXR156376
   Note: https://www.springer.com/gp/book/9789400957800. PXMP2 forms a non-selective pore in the peroxisomal membrane; Pxmp2-/- mice keep part of this permeability (PMID:19352492)

3407. Transport of 3-hydoxy-suberic acid, Extracellular
   3-hydoxy-suberic acid [cytosol] → 3-hydoxy-suberic acid [extracellular]
   Evidence: PMID 2001377
   MetaNetX MNXR156376
   Note: https://www.springer.com/gp/book/9789400957800

3408. Transport of 5-Hydroxy-Hexanoate, Extracellular, EC 2.6.1.2
   5-hydroxyhexanoic acid [cytosol] → 5-hydroxyhexanoic acid [extracellular]
   Evidence: PMID 8371066
   MetaNetX MNXR156399
   Note: https://www.springer.com/gp/book/9789400957800

3409. Transport of 7-Hydroxy-Octanoate, Extracellular
   7-Hydroxy-Octanoate [cytosol] → 7-Hydroxy-Octanoate [extracellular]
   Evidence: PMID 8799296, 2094705
   MetaNetX MNXR156420

3410. Transport of ethylmalonic acid
   ethylmalonic acid [cytosol] → ethylmalonic acid [extracellular]
   Evidence: PMID 500826, 8283379, 22133302, 8725270
   MetaNetX MNXR156285

3411. Transport of Hexanoyl-Glycine
   Hexanoyl-Glycine [cytosol] → Hexanoyl-Glycine [extracellular]
   Evidence: PMID 500826, 8283379, 22133302, 8725270
   MetaNetX MNXR156820

3412. Transport of Methyl-Succinate
   Methyl-Succinate [cytosol] → Methyl-Succinate [extracellular]
   Evidence: PMID 8799296, 2094705
   MetaNetX MNXR156927

3413. Transport of Suberyl-Glycine
   Suberyl-Glycine [cytosol] → Suberyl-Glycine [extracellular]
   Evidence: PMID 2775902, 947635
   MetaNetX MNXR157122

3414. Transport of 4-Hydroxy-Butyrate, Mitochondrial
   4-Hydroxy-Butyrate [mitochondria] → 4-Hydroxy-Butyrate [cytosol]
   Evidence: PMID 9553943, 3126356
   MetaNetX MNXR131365

3415. Transport of 4-Hydroxy-Butyrate, Extracellular
   4-Hydroxy-Butyrate [cytosol] → 4-Hydroxy-Butyrate [extracellular]
   Evidence: PMID 9553943, 3126356
   MetaNetX MNXR131365

3416. 1-Alkyl 2-Acylglycerol 3-Phosphocholine Transport, EC 7.6.2.2, 7.6.2.1
   1-alkyl-2-lysoglycerol-3-phosphocholine [cytosol] + ATP [cytosol] + H2O [cytosol] → 1-alkyl-2-lysoglycerol-3-phosphocholine [extracellular] + ADP [cytosol] + H+ [cytosol] + Pi [cytosol]
   Genes: ABCB4 or ATP8B1 or ATP8B2 or ABCA1 or ATP10A
   Evidence: PMID 9070263, 11355874, 25947375

3417. Transport of 1-Alkyl 2-Acteylglycerol 3-Phosphocholine, EC 7.6.2.2, 7.6.2.1
   2-acetyl-1-alkyl-sn-glycero-3-phosphocholine [cytosol] + ATP [cytosol] + H2O [cytosol] → 2-acetyl-1-alkyl-sn-glycero-3-phosphocholine [extracellular] + ADP [cytosol] + H+ [cytosol] + Pi [cytosol]
   Genes: ABCB4 or ATP8B1 or ATP8B2 or ABCA1 or ATP10A
   Evidence: PMID 9070263, 11355874, 25947375

3418. Transport of 1-Phosphatidyl-1D-Myo-Inositol, EC 7.6.2.2, 7.6.2.1
   PI pool [cytosol] ⇌ PI pool [extracellular]
   Evidence: PMID 8145081, 10856719

3419. Transport of 1-Palmitoylglycerophosphoinositol
   1-Palmitoylglycerophosphoinositol [cytosol] ⇌ 1-Palmitoylglycerophosphoinositol [extracellular]
   Evidence: PMID 8145081, 10856719
   MetaNetX MNXR156958

3420. Transport of 1-Arachidonoylglycerophosphoinositol
   1-Arachidonoylglycerophosphoinositol [cytosol] ⇌ 1-Arachidonoylglycerophosphoinositol [extracellular]
   Evidence: PMID 8145081, 10856719
   MetaNetX MNXR156957

3421. Transport of 1-Stearoylglycerophosphoinositol
   1-Stearoylglycerophosphoinositol [cytosol] ⇌ 1-Stearoylglycerophosphoinositol [extracellular]
   Evidence: PMID 8145081, 10856719
   MetaNetX MNXR156959

3422. Transport of Sphingomyeline
   SM pool [cytosol] → SM pool [extracellular]
   MetaNetX MNXR104488

3423. Transport of Sphingomyelin (D18:0/24:1), EC 7.6.2.1
   Sm (D18:0/24:1), Sphingomyelin [cytosol] ⇌ Sm (D18:0/24:1), Sphingomyelin [extracellular]
   Evidence: PMID 11581500, 10856719
   MetaNetX MNXR157101

3424. Transport of Sphingomyelin (D18:1/14:0), EC 7.6.2.1
   Sm (D18:1/14:0), Sphingomyelin [cytosol] ⇌ Sm (D18:1/14:0), Sphingomyelin [extracellular]
   Evidence: PMID 11581500, 10856719
   MetaNetX MNXR157102

3425. Transport of Sphingomyelin (D18:1/15:0), EC 7.6.2.1
   Sm (D18:1/15:0), Sphingomyelin [cytosol] ⇌ Sm (D18:1/15:0), Sphingomyelin [extracellular]
   Evidence: PMID 11581500, 10856719
   MetaNetX MNXR157103

3426. Transport of Sphingomyelin (D18:1/16:0), EC 7.6.2.1
   Sm (D18:1/16:0), Sphingomyelin [cytosol] ⇌ Sm (D18:1/16:0), Sphingomyelin [extracellular]
   Evidence: PMID 11581500, 10856719
   MetaNetX MNXR157105

3427. Transport of Sphingomyelin (D18:1/16:1), EC 7.6.2.1
   Sm (D18:1/16:1), Sphingomyelin [cytosol] ⇌ Sm (D18:1/16:1), Sphingomyelin [extracellular]
   Evidence: PMID 11581500, 10856719
   MetaNetX MNXR157104

3428. Transport of Sphingomyelin (D18:1/17:0), EC 2.3.1.13, 7.6.2.1
   Sm (D18:1/17:0), Sphingomyelin [cytosol] ⇌ Sm (D18:1/17:0), Sphingomyelin [extracellular]
   Evidence: PMID 11581500, 10856719
   MetaNetX MNXR157106

3429. Transport of Sphingomyelin (D18:1/18:0)
   Sm (D18:1/18:0), Sphingomyelin [cytosol] ⇌ Sm (D18:1/18:0), Sphingomyelin [extracellular]
   Evidence: PMID 11581500, 10856719
   MetaNetX MNXR157108

3430. Transport of Sphingomyelin (D18:1/18:1)
   Sm (D18:1/18:1), Sphingomyelin [cytosol] ⇌ Sm (D18:1/18:1), Sphingomyelin [extracellular]
   Evidence: PMID 11581500, 10856719
   MetaNetX MNXR157107

3431. Transport of Sphingomyelin (D18:1/20:0)
   Sm (D18:1/20:0), Sphingomyelin [cytosol] ⇌ Sm (D18:1/20:0), Sphingomyelin [extracellular]
   Evidence: PMID 11581500, 10856719
   MetaNetX MNXR157110

3432. Transport of Sphingomyelin (D18:1/20:1)
   Sm (D18:1/20:1), Sphingomyelin [cytosol] ⇌ Sm (D18:1/20:1), Sphingomyelin [extracellular]
   Evidence: PMID 11581500, 10856719
   MetaNetX MNXR157109

3433. Transport of Sphingomyelin (D18:1/21:0)
   Sm (D18:1/21:0), Sphingomyelin [cytosol] ⇌ Sm (D18:1/21:0), Sphingomyelin [extracellular]
   Evidence: PMID 11581500, 10856719
   MetaNetX MNXR157111

3434. Transport of Sphingomyelin (D18:1/22:0)
   Sm (D18:1/22:0), Sphingomyelin [cytosol] ⇌ Sm (D18:1/22:0), Sphingomyelin [extracellular]
   Evidence: PMID 11581500, 10856719
   MetaNetX MNXR157113

3435. Transport of Sphingomyelin (D18:1/22:1), EC 2.3.1.13
   Sm (D18:1/22:1), Sphingomyelin [cytosol] ⇌ Sm (D18:1/22:1), Sphingomyelin [extracellular]
   Evidence: PMID 11581500, 10856719
   MetaNetX MNXR157112

3436. Transport of Sphingomyelin (D18:1/23:0)
   Sm (D18:1/23:0), Sphingomyelin [cytosol] ⇌ Sm (D18:1/23:0), Sphingomyelin [extracellular]
   Evidence: PMID 11581500, 10856719
   MetaNetX MNXR157114

3437. Transport of Sphingomyelin (D18:0/24:0)
   Sm (D18:0/24:0), Sphingomyelin [cytosol] ⇌ Sm (D18:0/24:0), Sphingomyelin [extracellular]
   Evidence: PMID 11581500, 10856719
   MetaNetX MNXR157115

3438. Transport of Sphingomyelin (D18:0/25:0)
   Sm (D18:0/25:0), Sphingomyelin [cytosol] ⇌ Sm (D18:0/25:0), Sphingomyelin [extracellular]
   Evidence: PMID 11581500, 10856719
   MetaNetX MNXR157116

3439. Extracellular Transport of Digalactosylceramidesulfate, Active Transport, EC 7.6.2.2
   ATP [cytosol] + digalactosylceramidesulfate [cytosol] + H2O [cytosol] → ADP [cytosol] + digalactosylceramidesulfate [extracellular] + H+ [cytosol] + Pi [cytosol]
   Genes: ABCB1 or ABCC1

3440. Extracellular Transport of Sphingomyeline, Active Transport, EC 7.6.2.2
   ATP [cytosol] + H2O [cytosol] + SM pool [cytosol] → ADP [cytosol] + H+ [cytosol] + Pi [cytosol] + SM pool [extracellular]
   Genes: ABCB1 or ABCC1
   MetaNetX MNXR162753

3441. Transport of Sphingomyelin (D18:0/24:1), Active Transport, EC 7.6.2.2
   ATP [cytosol] + H2O [cytosol] + Sm (D18:0/24:1), Sphingomyelin [cytosol] → ADP [cytosol] + H+ [cytosol] + Pi [cytosol] + Sm (D18:0/24:1), Sphingomyelin [extracellular]
   Genes: ABCB1 or ABCC1
   MetaNetX MNXR162737

3442. Transport of Sphingomyelin (D18:1/14:0), Active Transport, EC 7.6.2.2
   ATP [cytosol] + H2O [cytosol] + Sm (D18:1/14:0), Sphingomyelin [cytosol] → ADP [cytosol] + H+ [cytosol] + Pi [cytosol] + Sm (D18:1/14:0), Sphingomyelin [extracellular]
   Genes: ABCB1 or ABCC1
   MetaNetX MNXR162738

3443. Transport of Sphingomyelin (D18:1/15:0), Active Transport, EC 7.6.2.2
   ATP [cytosol] + H2O [cytosol] + Sm (D18:1/15:0), Sphingomyelin [cytosol] → ADP [cytosol] + H+ [cytosol] + Pi [cytosol] + Sm (D18:1/15:0), Sphingomyelin [extracellular]
   Genes: ABCB1 or ABCC1
   MetaNetX MNXR162739

3444. Transport of Sphingomyelin (D18:1/16:0), Active Transport, EC 7.6.2.2
   ATP [cytosol] + H2O [cytosol] + Sm (D18:1/16:0), Sphingomyelin [cytosol] → ADP [cytosol] + H+ [cytosol] + Pi [cytosol] + Sm (D18:1/16:0), Sphingomyelin [extracellular]
   Genes: ABCB1 or ABCC1
   MetaNetX MNXR162741

3445. Transport of Sphingomyelin (D18:1/16:1), Active Transport, EC 7.6.2.2
   ATP [cytosol] + H2O [cytosol] + Sm (D18:1/16:1), Sphingomyelin [cytosol] → ADP [cytosol] + H+ [cytosol] + Pi [cytosol] + Sm (D18:1/16:1), Sphingomyelin [extracellular]
   Genes: ABCB1 or ABCC1
   MetaNetX MNXR162740

3446. Transport of Sphingomyelin (D18:1/17:0), Active, EC 7.6.2.2
   ATP [cytosol] + H2O [cytosol] + Sm (D18:1/17:0), Sphingomyelin [cytosol] → ADP [cytosol] + H+ [cytosol] + Pi [cytosol] + Sm (D18:1/17:0), Sphingomyelin [extracellular]
   Genes: ABCB1 or ABCC1
   MetaNetX MNXR162742

3447. Transport of Sphingomyelin (D18:1/18:0), Active, EC 7.6.2.2
   ATP [cytosol] + H2O [cytosol] + Sm (D18:1/18:0), Sphingomyelin [cytosol] → ADP [cytosol] + H+ [cytosol] + Pi [cytosol] + Sm (D18:1/18:0), Sphingomyelin [extracellular]
   Genes: ABCB1 or ABCC1
   MetaNetX MNXR162744

3448. Transport of Sphingomyelin (D18:1/18:1), Active, EC 7.6.2.2
   ATP [cytosol] + H2O [cytosol] + Sm (D18:1/18:1), Sphingomyelin [cytosol] → ADP [cytosol] + H+ [cytosol] + Pi [cytosol] + Sm (D18:1/18:1), Sphingomyelin [extracellular]
   Genes: ABCB1 or ABCC1
   MetaNetX MNXR162743

3449. Transport of Sphingomyelin (D18:1/20:0), Active, EC 7.6.2.2
   ATP [cytosol] + H2O [cytosol] + Sm (D18:1/20:0), Sphingomyelin [cytosol] → ADP [cytosol] + H+ [cytosol] + Pi [cytosol] + Sm (D18:1/20:0), Sphingomyelin [extracellular]
   Genes: ABCB1 or ABCC1
   MetaNetX MNXR162746

3450. Transport of Sphingomyelin (D18:1/20:1), Active, EC 7.6.2.2
   ATP [cytosol] + H2O [cytosol] + Sm (D18:1/20:1), Sphingomyelin [cytosol] → ADP [cytosol] + H+ [cytosol] + Pi [cytosol] + Sm (D18:1/20:1), Sphingomyelin [extracellular]
   Genes: ABCB1 or ABCC1
   MetaNetX MNXR162745

3451. Transport of Sphingomyelin (D18:1/21:0), Active, EC 7.6.2.2
   ATP [cytosol] + H2O [cytosol] + Sm (D18:1/21:0), Sphingomyelin [cytosol] → ADP [cytosol] + H+ [cytosol] + Pi [cytosol] + Sm (D18:1/21:0), Sphingomyelin [extracellular]
   Genes: ABCB1 or ABCC1
   MetaNetX MNXR162747

3452. Transport of Sphingomyelin (D18:1/22:0), Active Transport, EC 7.6.2.2
   ATP [cytosol] + H2O [cytosol] + Sm (D18:1/22:0), Sphingomyelin [cytosol] → ADP [cytosol] + H+ [cytosol] + Pi [cytosol] + Sm (D18:1/22:0), Sphingomyelin [extracellular]
   Genes: ABCB1 or ABCC1
   MetaNetX MNXR162749

3453. Transport of Sphingomyelin (D18:1/22:1), Active, EC 7.6.2.2
   ATP [cytosol] + H2O [cytosol] + Sm (D18:1/22:1), Sphingomyelin [cytosol] → ADP [cytosol] + H+ [cytosol] + Pi [cytosol] + Sm (D18:1/22:1), Sphingomyelin [extracellular]
   Genes: ABCB1 or ABCC1
   MetaNetX MNXR162748

3454. Transport of Sphingomyelin (D18:1/23:0), Active, EC 7.6.2.2
   ATP [cytosol] + H2O [cytosol] + Sm (D18:1/23:0), Sphingomyelin [cytosol] → ADP [cytosol] + H+ [cytosol] + Pi [cytosol] + Sm (D18:1/23:0), Sphingomyelin [extracellular]
   Genes: ABCB1 or ABCC1
   MetaNetX MNXR162750

3455. Transport of Sphingomyelin (D18:0/24:0), Active Transport, EC 7.6.2.2
   ATP [cytosol] + H2O [cytosol] + Sm (D18:0/24:0), Sphingomyelin [cytosol] → ADP [cytosol] + H+ [cytosol] + Pi [cytosol] + Sm (D18:0/24:0), Sphingomyelin [extracellular]
   Genes: ABCB1 or ABCC1
   MetaNetX MNXR162751

3456. Transport of Sphingomyelin (D18:0/25:0), Active Transport, EC 7.6.2.2
   ATP [cytosol] + H2O [cytosol] + Sm (D18:0/25:0), Sphingomyelin [cytosol] → ADP [cytosol] + H+ [cytosol] + Pi [cytosol] + Sm (D18:0/25:0), Sphingomyelin [extracellular]
   Genes: ABCB1 or ABCC1
   MetaNetX MNXR162752

3457. Transport of 2-Hydroxy-Isocaproate, Extracellular, Uptake, EC 7.6.2.2
   2-Hydroxy-Isocaproate [extracellular] ⇌ 2-Hydroxy-Isocaproate [cytosol]

3458. Transport of Glutarate, Extracellular
   Glutarate [cytosol] → Glutarate [extracellular]
   Rhea 76251; MetaNetX MNXR156783

3459. Transport of 7Z, 10Z-Hexadecadienoic Acid into Cytosol
   H+ [inner mitochondria] + 7Z,10Z-hexadecadienoic acid [mitochondria] → H+ [mitochondria] + 7Z,10Z-hexadecadienoic acid [cytosol]
   Genes: UCP1
   Evidence: PMID 20388489, 18628202, 11446442, 10428973

3460. Transport of 7Z, 10Z-Hexadecadienoic Acid into Extracellular Space
   ATP [cytosol] + H2O [cytosol] + 7Z,10Z-hexadecadienoic acid [cytosol] → ADP [cytosol] + H+ [cytosol] + Pi [cytosol] + 7Z,10Z-hexadecadienoic acid [extracellular]
   Evidence: PMID 24653705, 9831619, 5555776, 23104810
   MetaNetX MNXR162954

3461. Transport of 7, 10, 13-Hexadecatrienoic Acid into Cytosol
   H+ [inner mitochondria] + (Z,Z,Z)-7,10,13-hexadecatrienoic acid [mitochondria] → H+ [mitochondria] + (Z,Z,Z)-7,10,13-hexadecatrienoic acid [cytosol]
   Genes: UCP1
   Evidence: PMID 20388489, 18628202, 11446442, 10428973

3462. Transport of 7, 10, 13-Hexadecatrienoic Acid into Extracellular Space
   ATP [cytosol] + H2O [cytosol] + (Z,Z,Z)-7,10,13-hexadecatrienoic acid [cytosol] → ADP [cytosol] + H+ [cytosol] + Pi [cytosol] + (Z,Z,Z)-7,10,13-hexadecatrienoic acid [extracellular]
   Evidence: PMID 24653705, 9831619, 5555776, 23104810
   MetaNetX MNXR158158

3463. Transport of trans-delta-2-heptadecanoic acid, Mitochondrial
   H+ [inner mitochondria] + trans-delta-2-heptadecanoic acid [mitochondria] → H+ [mitochondria] + trans-delta-2-heptadecanoic acid [cytosol]
   Genes: UCP1
   Evidence: PMID 20388489, 18628202, 11446442, 10428973

3464. Transport of trans-delta-2-heptadecanoic acid, Extracellular
   ATP [cytosol] + H2O [cytosol] + trans-delta-2-heptadecanoic acid [cytosol] → ADP [cytosol] + H+ [cytosol] + Pi [cytosol] + trans-delta-2-heptadecanoic acid [extracellular]
   Evidence: PMID 24653705, 9831619, 5555776, 23104810
   MetaNetX MNXR158921

3465. Transport of Trans, Cis, Cis-2, 11, 14-Eicosatrienoic Acid
   ATP [cytosol] + H2O [cytosol] + trans,cis,cis-2,11,14-eicosatrienoic acid [cytosol] → ADP [cytosol] + H+ [cytosol] + Pi [cytosol] + trans,cis,cis-2,11,14-eicosatrienoic acid [extracellular]
   MetaNetX MNXR156165

3466. Transport of 5, 8, 11, 14, 17-Eicosapentenoic Acid, Mitochondrial
   H+ [inner mitochondria] + 5,8,11,14,17-eicosapentenoic acid [mitochondria] → H+ [mitochondria] + 5,8,11,14,17-eicosapentenoic acid [cytosol]
   Genes: UCP1
   Evidence: PMID 20388489, 18628202, 11446442, 10428973

3467. Transport of 5, 8, 11, 14, 17-Eicosapentenoic Acid, Extracellular Space
   ATP [cytosol] + H2O [cytosol] + 5,8,11,14,17-eicosapentenoic acid [cytosol] → ADP [cytosol] + H+ [cytosol] + Pi [cytosol] + 5,8,11,14,17-eicosapentenoic acid [extracellular]
   Evidence: PMID 24653705, 9831619, 5555776, 23104810
   MetaNetX MNXR154056

3468. Transport of Androst-4-Ene-3, 17-Dione, Extracellular
   4-androstene-3,17-dione [cytosol] + ATP [cytosol] + H2O [cytosol] → 4-androstene-3,17-dione [extracellular] + ADP [cytosol] + H+ [cytosol] + Pi [cytosol]
   Genes: ABCB1
   Evidence: PMID 15290871
   MetaNetX MNXR154677

3469. Transport of 5Alpha-Androstane-3Alpha, 17Beta-Diol, Extracellular
   5alpha-androstane-3alpha,17beta-diol [cytosol] + ATP [cytosol] + H2O [cytosol] → 5alpha-androstane-3alpha,17beta-diol [extracellular] + ADP [cytosol] + H+ [cytosol] + Pi [cytosol]
   Genes: ABCB1
   Evidence: PMID 15290871
   MetaNetX MNXR155154

3470. Transport of 2-Hydroxyestradiol-17Beta, Extracellular
   2-hydroxyestradiol-17beta [cytosol] + ATP [cytosol] + H2O [cytosol] → 2-hydroxyestradiol-17beta [extracellular] + ADP [cytosol] + H+ [cytosol] + Pi [cytosol]
   Genes: ABCB1
   Evidence: PMID 15290871
   MetaNetX MNXR154951

3471. Transport of 2-Methoxyestrone, Extracellular
   2-methoxyestrone [cytosol] + ATP [cytosol] + H2O [cytosol] → 2-methoxyestrone [extracellular] + ADP [cytosol] + H+ [cytosol] + Pi [cytosol]
   Genes: ABCB1
   Evidence: PMID 15290871
   MetaNetX MNXR154949

3472. Transport of 2-Methoxyestradiol-17Beta, Extracellular
   2-methoxyestradiol-17beta [cytosol] + ATP [cytosol] + H2O [cytosol] → 2-methoxyestradiol-17beta [extracellular] + ADP [cytosol] + H+ [cytosol] + Pi [cytosol]
   Genes: ABCB1
   Evidence: PMID 15290871
   MetaNetX MNXR154952

3473. Transport of 21-Hydroxyallopregnanolone, Extracellular
   21-hydroxyallopregnanolone [cytosol] + ATP [cytosol] + H2O [cytosol] → 21-hydroxyallopregnanolone [extracellular] + ADP [cytosol] + H+ [cytosol] + Pi [cytosol]
   Genes: ABCB1
   Evidence: PMID 15290871
   MetaNetX MNXR155177

3474. Transport of 11-Deoxycortisol, Extracellular
   11-deoxycortisol [cytosol] + ATP [cytosol] + H2O [cytosol] → 11-deoxycortisol [extracellular] + ADP [cytosol] + H+ [cytosol] + Pi [cytosol]
   Genes: ABCB1
   Evidence: PMID 15290871
   MetaNetX MNXR153754

3475. Transport of 11-Deoxycorticosterone, Extracellular
   11-deoxycorticosterone [cytosol] + ATP [cytosol] + H2O [cytosol] → 11-deoxycorticosterone [extracellular] + ADP [cytosol] + H+ [cytosol] + Pi [cytosol]
   Genes: ABCB1
   Evidence: PMID 15290871
   MetaNetX MNXR153755

3476. Transport of Pregnenolone, Extracellular
   ATP [cytosol] + H2O [cytosol] + pregnenolone [cytosol] → ADP [cytosol] + H+ [cytosol] + Pi [cytosol] + pregnenolone [extracellular]
   Evidence: PMID 15290871
   MetaNetX MNXR162324

3477. Transport of Allopregnanolone, Extracellular
   allopregnanolone [cytosol] + ATP [cytosol] + H2O [cytosol] → ADP [cytosol] + allopregnanolone [extracellular] + H+ [cytosol] + Pi [cytosol]
   Genes: ABCB1
   Evidence: PMID 15290871
   MetaNetX MNXR155155

3478. Transport of 17Alpha-Hydroxyprogesterone, Extracellular
   17alpha-hydroxyprogesterone [cytosol] + ATP [cytosol] + H2O [cytosol] → 17alpha-hydroxyprogesterone [extracellular] + ADP [cytosol] + H+ [cytosol] + Pi [cytosol]
   Genes: ABCB1
   Evidence: PMID 15290871
   MetaNetX MNXR153829

3479. Transport of 17Alpha-Hydroxypregnenolone, Extracellular
   17alpha-hydroxypregnenolone [cytosol] + ATP [cytosol] + H2O [cytosol] → 17alpha-hydroxypregnenolone [extracellular] + ADP [cytosol] + H+ [cytosol] + Pi [cytosol]
   Genes: ABCB1
   Evidence: PMID 15290871
   MetaNetX MNXR153828

3480. Transport of 5Alpha-Pregnane-3, 20-Dione, Extracellular
   5alpha-pregnane-3,20-dione [cytosol] + ATP [cytosol] + H2O [cytosol] → 5alpha-pregnane-3,20-dione [extracellular] + ADP [cytosol] + H+ [cytosol] + Pi [cytosol]
   Genes: ABCB1
   Evidence: PMID 15290871
   MetaNetX MNXR154940

3481. Transport of Pregnenolone Sulfate, Extracellular
   ATP [cytosol] + H2O [cytosol] + pregnenolone sulfate [cytosol] → ADP [cytosol] + H+ [cytosol] + Pi [cytosol] + pregnenolone sulfate [extracellular]
   Genes: ABCB1
   Evidence: PMID 15290871
   MetaNetX MNXR162323

3482. Transport of 17Alpha-Hydroxypregnenolone Sulfate, Extracellular
   17alpha-hydroxypregnenolone sulfate [cytosol] + ATP [cytosol] + H2O [cytosol] → 17alpha-hydroxypregnenolone sulfate [extracellular] + ADP [cytosol] + H+ [cytosol] + Pi [cytosol]
   Genes: ABCB1
   Evidence: PMID 15290871
   MetaNetX MNXR155139

3483. Transport (ATP-Dependent) into Extracellular Space, EC 7.6.2.2
   4-hydroxy-2-nonenal [cytosol] + ATP [cytosol] + H2O [cytosol] → 4-hydroxy-2-nonenal [extracellular] + ADP [cytosol] + H+ [cytosol] + Pi [cytosol]
   Genes: ABCC1
   Evidence: PMID 17121932
   MetaNetX MNXR204408

3484. Transport by Glut-5 Transporter into Extracellular Space
   D-glucarate [extracellular] ⇌ D-glucarate [cytosol]
   Evidence: PMID 23084044
   Rhea 28477, 28474; MetaNetX MNXR197694

3485. 2-Hydroxyphenylacetate Proton Symport, Cytosol, EC 7.6.2.2
   2-hydroxyphenylacetate [cytosol] + H+ [cytosol] ⇌ 2-hydroxyphenylacetate [extracellular] + H+ [extracellular]
   Genes: SLC16A1
   Evidence: PMID 15686408

3486. N (8)-Acetylspermidinium Transport, Cytosol
   N8-acetylspermidine [cytosol] ⇌ N8-acetylspermidine [extracellular]
   Genes: SLC22A1
   Evidence: PMID 23851697
   MetaNetX MNXR156938

3487. Facilitated Diffusion Through Uniport Oct1 into Extracellular Space, EC 7.6.2.2
   N-methylhistamine [cytosol] ⇌ N-methylhistamine [extracellular]
   Genes: SLC22A3
   Evidence: PMID 12883891, 16648665
   MetaNetX MNXR156933

3488. Facilitated Diffusion Through Uniport Oct2 into Extracellular Space
   N-methylsalsolinol [cytosol] ⇌ N-methylsalsolinol [extracellular]
   Genes: SLC22A2
   Evidence: PMID 17460754
   MetaNetX MNXR155170

3489. Transport by Pmat Transporter into Extracellular Space, EC 7.6.2.2
   H+ [cytosol] + N-methylsalsolinol [cytosol] ⇌ H+ [extracellular] + N-methylsalsolinol [extracellular]
   Genes: SLC29A4
   Evidence: PMID 26376205

3490. Facilitated Diffusion Through Uniport Oct2 into Extracellular Space, EC 7.6.2.2
   salsolinol [cytosol] ⇌ salsolinol [extracellular]
   Genes: SLC22A2
   Evidence: PMID 17460754
   MetaNetX MNXR154968

3491. Transport by Monocarboxylate Transporter-2 into Extracellular Space
   2-oxobutyrate [extracellular] + H+ [extracellular] ⇌ 2-oxobutyrate [cytosol] + H+ [cytosol]
   Genes: SLC16A7
   Evidence: PMID 9786900, 17502341

3492. transport of 2-oxobutyrate (cytosol to mitochondria)
   2-oxobutyrate [cytosol] + H+ [cytosol] → 2-oxobutyrate [mitochondria] + H+ [mitochondria]
   Genes: SLC16A8 or SLC16A6 or SLC16A7 or SLC16A3 or SLC16A1 or SLC16A4 or SLC16A5
   Evidence: PMID 12107270, 12739169, 12829793, 17245649, 18375207, 8476015, 8557697, 9786900
   MetaNetX MNXR94813

3493. transport of 2-oxobutyrate (cytosol to mitochondria)
   2-oxobutyrate [mitochondria] + H+ [inner mitochondria] → 2-oxobutyrate [cytosol] + H+ [mitochondria]
   Genes: SLC16A8 or SLC16A6 or SLC16A7 or SLC16A3 or SLC16A1 or SLC16A4 or SLC16A5
   Evidence: PMID 17603022, 6240978, 7876265
   MetaNetX MNXR105472

3494. Transport by ABCg2 into Extracellular Space, EC 7.6.2.2
   ATP [cytosol] + H2O [cytosol] + protoporphyrin [cytosol] → ADP [cytosol] + H+ [cytosol] + Pi [cytosol] + protoporphyrin [extracellular]
   Genes: ABCG2
   Evidence: PMID 20705604

3495. Tyraminium Proton Symport, Cytosol, EC 7.6.2.2
   H+ [cytosol] + tyramine [cytosol] ⇌ H+ [extracellular] + tyramine [extracellular]
   Genes: SLC29A4
   Evidence: PMID 16099839

3496. Tyraminium Transport, Cytosol, EC 7.6.2.2
   tyramine [cytosol] ⇌ tyramine [extracellular]
   Genes: SLC22A2 or SLC22A3 or SLC22A1
   Evidence: PMID 16722235
   Rhea 74783; MetaNetX MNXR104985

3497. Tryptaminium Transport, Cytosol
   H+ [cytosol] + tryptamine [cytosol] ⇌ H+ [extracellular] + tryptamine [extracellular]
   Genes: SLC29A4
   Evidence: PMID 16099839, 22396231

3498. Transport in via Sodium Symport into Extracellular Space
   Na+ [extracellular] + selenomethionine [extracellular] → Na+ [cytosol] + selenomethionine [cytosol]
   Genes: (CLTRN and SLC6A19) or (ACE2 and SLC6A19) or SLC38A1 or SLC38A2 or SLC22A5
   Evidence: PMID 2723818
   MetaNetX MNXR162639

3499. Assumed Passive Diffusion into Extracellular Space
   selenomethionine [extracellular] ⇌ selenomethionine [cytosol]
   MetaNetX MNXR162638

3500. Transport (ATP-Dependent) into Extracellular Space
   5(S)-HEPE [cytosol] + ATP [cytosol] + H2O [cytosol] → 5(S)-HEPE [extracellular] + ADP [cytosol] + H+ [cytosol] + Pi [cytosol]
   Genes: ABCC1 or ABCC4
   Evidence: PMID 18353444, 23945567

3501. Transport (ATP-Dependent) into Extracellular Space, EC 7.6.2.2
   5,15-DiHETE [cytosol] + ATP [cytosol] + H2O [cytosol] → 5,15-DiHETE [extracellular] + ADP [cytosol] + H+ [cytosol] + Pi [cytosol]
   Genes: ABCC1 or ABCC4
   Evidence: PMID 18353444, 23945567

3502. Transport (ATP-Dependent) into Extracellular Space
   15-deoxy-prostaglandin J2 [cytosol] + ATP [cytosol] + H2O [cytosol] → 15-deoxy-prostaglandin J2 [extracellular] + ADP [cytosol] + H+ [cytosol] + Pi [cytosol]
   Genes: ABCC1 or ABCC4
   Evidence: PMID 12835412, 18353444

3503. Transport (ATP-Dependent) into Extracellular Space, EC 7.6.2.2
   11-dehydro-thromboxane B2 [cytosol] + ATP [cytosol] + H2O [cytosol] → 11-dehydro-thromboxane B2 [extracellular] + ADP [cytosol] + H+ [cytosol] + Pi [cytosol]
   Genes: ABCC1 or ABCC4
   Evidence: PMID 12835412, 18353444

3504. Transport by Ent1/Ent2 into Extracellular Space
   quinonoid dihydrobiopterin [extracellular] ⇌ quinonoid dihydrobiopterin [cytosol]
   Evidence: PMID 20956085

3505. Export Mediated by ATP Binding Cassette (ABC) Transporters, EC 7.6.2.2
   ATP [cytosol] + H2O [cytosol] + sphingosine-1-phosphate [cytosol] → ADP [cytosol] + H+ [cytosol] + Pi [cytosol] + sphingosine-1-phosphate [extracellular]
   Genes: ABCC1 or ABCA1
   MetaNetX MNXR162756

3506. Facilitated Diffusion Through Uniport Octs Transporters into Extracellular Space
   1,3-diaminopropane [cytosol] ⇌ 1,3-diaminopropane [extracellular]
   Genes: SLC22A2 or SLC22A3 or SLC22A1
   Evidence: PMID 23458604, 21128598
   MetaNetX MNXR156291

3507. (3, 4-Dihydroxyphenyl)Acetate (Dopac) Transport, Cytosol
   3,4-dihydroxyphenylacetate [cytosol] ⇌ 3,4-dihydroxyphenylacetate [extracellular]
   Genes: SLC22A8 or SLC22A6
   Evidence: PMID 14737013
   MetaNetX MNXR156342

3508. 3, 4-Dihydroxymandelate Transport, Cytosol
   3,4-dihydroxymandelate [cytosol] ⇌ 3,4-dihydroxymandelate [extracellular]
   Genes: SLC22A8 or SLC22A6
   Evidence: PMID 14737013

3509. 5-Methoxytryptophol Transport, Cytosol
   5-methoxytryptophol [cytosol] ⇌ 5-methoxytryptophol [extracellular]
   Genes: SLC22A8 or SLC22A6
   Evidence: PMID 14737013
   MetaNetX MNXR155182

3510. Transport of Isobutyrylglycine into Cytosol
   isobutyrylglycine [mitochondria] → isobutyrylglycine [cytosol]
   Evidence: PMID 20836999
   MetaNetX MNXR156444

3511. Transport of Isobutyrylglycine into Extracellular Space, EC 3.1.2.2
   isobutyrylglycine [cytosol] → isobutyrylglycine [extracellular]
   Evidence: PMID 20836999
   MetaNetX MNXR156444

3512. Transport of N-Acetyl-L-Cysteine into Cytosol
   N-acetyl-L-cysteine [mitochondria] ⇌ N-acetyl-L-cysteine [cytosol]
   MetaNetX MNXR156430

3513. Transport of N-Acetyl-L-Cysteine into Extracellular Space
   N-acetyl-L-cysteine [cytosol] ⇌ N-acetyl-L-cysteine [extracellular]
   MetaNetX MNXR156430

3514. Transport of Trans-4-Coumarate, Mitochondrial
   4-coumarate [mitochondria] ⇌ 4-coumarate [cytosol]

3515. Transport of 4-Hydroxybenzoate, Extracellular Space
   4-hydroxybenzoate [cytosol] → 4-hydroxybenzoate [extracellular]
   MetaNetX MNXR95013

3516. Transport of Succinic Semialdehyde, Mitochondrial
   succinate semialdehyde [mitochondria] ⇌ succinate semialdehyde [cytosol]
   MetaNetX MNXR157124

3517. Transport of Succinic Semialdehyde, Extracellular Space, EC 3.1.2.2
   succinate semialdehyde [cytosol] ⇌ succinate semialdehyde [extracellular]
   MetaNetX MNXR157124

3518. Transport of 15(R)-HEPE, Endoplasmatic Reticulum, Active Transport
   15(R)-HEPE [endoplasmic reticulum] + ATP [endoplasmic reticulum] + H2O [endoplasmic reticulum] → 15(R)-HEPE [cytosol] + ADP [endoplasmic reticulum] + H+ [endoplasmic reticulum] + Pi [endoplasmic reticulum]
   Evidence: PMID 24653705, 9831619, 5555776, 23104810
   MetaNetX MNXR155184

3519. Transport of 15(R)-HEPE, Extracellular Space, Active Transport, EC 3.1.2.2
   15(R)-HEPE [cytosol] + ATP [cytosol] + H2O [cytosol] → 15(R)-HEPE [extracellular] + ADP [cytosol] + H+ [cytosol] + Pi [cytosol]
   Evidence: PMID 24653705, 9831619, 5555776, 23104810

3520. Transport of Succinic Semialdehyde, Mitochondrial
   ecgonine-methyl ester [endoplasmic reticulum] ⇌ ecgonine-methyl ester [cytosol]
   MetaNetX MNXR156159

3521. Transport of Succinic Semialdehyde, Extracellular Space
   ecgonine-methyl ester [cytosol] ⇌ ecgonine-methyl ester [extracellular]
   MetaNetX MNXR156159

3522. transport of 12-hydroxy-arachidonate (cytosol to endoplasmic reticulum)
   12-hydroxy-arachidonate [endoplasmic reticulum] + ATP [endoplasmic reticulum] + H2O [endoplasmic reticulum] → 12-hydroxy-arachidonate [cytosol] + ADP [endoplasmic reticulum] + H+ [endoplasmic reticulum] + Pi [endoplasmic reticulum]
   Evidence: PMID 9831619, 5555776, 23104810

3523. Transport of 12 Hydroxy Arachidonic Acid, Extracellular Space, Active Transport
   12-hydroxy-arachidonate [cytosol] + ATP [cytosol] + H2O [cytosol] → 12-hydroxy-arachidonate [extracellular] + ADP [cytosol] + H+ [cytosol] + Pi [cytosol]
   Evidence: PMID 9831619, 5555776, 23104810

3524. transport of 18-hydroxy-arachidonate (cytosol to endoplasmic reticulum)
   18-hydroxy-arachidonate [endoplasmic reticulum] + ATP [endoplasmic reticulum] + H2O [endoplasmic reticulum] → 18-hydroxy-arachidonate [cytosol] + ADP [endoplasmic reticulum] + H+ [endoplasmic reticulum] + Pi [endoplasmic reticulum]
   Evidence: PMID 9831619, 5555776, 23104810
   MetaNetX MNXR153833

3525. Transport of 18 Hydroxy Arachidonic Acid, Extracellular Space, Active Transport
   18-hydroxy-arachidonate [cytosol] + ATP [cytosol] + H2O [cytosol] → 18-hydroxy-arachidonate [extracellular] + ADP [cytosol] + H+ [cytosol] + Pi [cytosol]
   Evidence: PMID 9831619, 5555776, 23104810
   MetaNetX MNXR153833

3526. Transport of Squalene, Endoplasmatic Reticulum, within Chylomicron
   squalene [endoplasmic reticulum] → squalene [cytosol]
   Evidence: PMID 10998465
   MetaNetX MNXR104530

3527. Transport of Squalene, Extracellular Space, within Chylomicron
   squalene [cytosol] → squalene [extracellular]
   Evidence: PMID 10998465
   MetaNetX MNXR104530

3528. Transport of 5-Guanidino-2-Oxopentanoic Acid, Peroxisomal
   5-guanidino-2-oxopentanoate [peroxisome] ⇌ 5-guanidino-2-oxopentanoate [cytosol]
   Genes: PXMP2
   Evidence: PMID 19352492
   MetaNetX MNXR156394
   Note: PXMP2 forms a non-selective pore in the peroxisomal membrane; Pxmp2-/- mice keep part of this permeability (PMID:19352492)

3529. Transport of 5-Guanidino-2-Oxopentanoic Acid, Extracellular
   5-guanidino-2-oxopentanoate [cytosol] ⇌ 5-guanidino-2-oxopentanoate [extracellular]
   MetaNetX MNXR156394

3530. Transport of 3Beta-Hydroxyandrost-5-En-17-One
   ATP [cytosol] + dehydroepiandrosterone [cytosol] + H2O [cytosol] → ADP [cytosol] + dehydroepiandrosterone [extracellular] + H+ [cytosol] + Pi [cytosol]
   Evidence: PMID 15448171
   MetaNetX MNXR155794

3531. Transport of 16Alpha-Hydroxydehydroepiandrosterone, Endoplasmatic Reticulum
   16alpha-hydroxydehydroepiandrosterone [endoplasmic reticulum] + ATP [cytosol] + H2O [cytosol] → 16alpha-hydroxydehydroepiandrosterone [cytosol] + ADP [cytosol] + H+ [cytosol] + Pi [cytosol]
   Evidence: PMID 15290871
   MetaNetX MNXR156037

Subsystem: Transport reactions